A KEGG organism pathway
Organism: Bergeyella cardium (Prokaryotes > Bacteria > Bacteroidota > Bergeyella) (part 1 of 2)
Derived from the reference map by orthology, which does not show that the pathway is active here.

## Reaction sequence 1
1. D-Glucose 1-phosphate <=> dTDP-glucose. dTTP + D-Glucose 1-phosphate <=> Diphosphate + dTDP-glucose (R02328, EC 2.7.7.24). Catalysed by glucose-1-phosphate thymidylyltransferase: DBX24_06350, rfbA (DBX24_06505).
2. dTDP-glucose <=> dTDP-4-oxo-6-deoxy-D-glucose. dTDP-glucose <=> dTDP-4-oxo-6-deoxy-D-glucose + H2O (R06513, EC 4.2.1.46). Catalysed by dTDP-glucose 4,6-dehydratase: rfbB (DBX24_06500).
3. dTDP-4-oxo-6-deoxy-D-glucose <=> dTDP-4-dehydro-beta-L-rhamnose (R06514, EC 5.1.3.13). Catalysed by dTDP-4-dehydrorhamnose 3,5-epimerase: rfbC (DBX24_06495).
4. dTDP-4-dehydro-beta-L-rhamnose <=> dTDP-L-rhamnose. dTDP-L-rhamnose + NADP+ <=> dTDP-4-dehydro-beta-L-rhamnose + NADPH + H+ (R02777, EC 1.1.1.133). Catalysed by dTDP-4-dehydrorhamnose reductase: rfbD (DBX24_03335).

## Reaction sequence 2
1. Dimethylallyl diphosphate + Isopentenyl diphosphate <=> Geranyl diphosphate. Dimethylallyl diphosphate + Isopentenyl diphosphate <=> Diphosphate + Geranyl diphosphate (R01658, EC 2.5.1.1). Catalysed by geranylgeranyl diphosphate synthase, type II: DBX24_06000.
2. Geranyl diphosphate + Isopentenyl diphosphate <=> trans,trans-Farnesyl diphosphate. Geranyl diphosphate + Isopentenyl diphosphate <=> Diphosphate + trans,trans-Farnesyl diphosphate (R02003, EC 2.5.1.10). Catalysed by geranylgeranyl diphosphate synthase, type II: DBX24_06000.
3. trans,trans-Farnesyl diphosphate + Isopentenyl diphosphate <=> Geranylgeranyl diphosphate. trans,trans-Farnesyl diphosphate + Isopentenyl diphosphate <=> Diphosphate + Geranylgeranyl diphosphate (R02061, EC 2.5.1.29). Catalysed by geranylgeranyl diphosphate synthase, type II: DBX24_06000.

## Reaction sequence 3
1. L-Serine <=> O-Acetyl-L-serine. L-Serine + Acetyl-CoA <=> O-Acetyl-L-serine + CoA (R00586, EC 2.3.1.30). Catalysed by serine O-acetyltransferase: DBX24_05940, DBX24_06780.
2. O-Acetyl-L-serine + Hydrogen sulfide <=> L-Cysteine. O-Acetyl-L-serine + Hydrogen sulfide <=> L-Cysteine + Acetate (R00897, EC 2.5.1.47). Catalysed by cysteine synthase: cysK (DBX24_05945).

## Reaction sequence 4 (genes listed for only part of it)
1. GTP <=> 2,5-Diamino-6-(5-phospho-D-ribosylamino)pyrimidin-4(3H)-one. GTP + 4 H2O <=> Formate + 2,5-Diamino-6-(5-phospho-D-ribosylamino)pyrimidin-4(3H)-one + 2 Orthophosphate (R00425, EC 3.5.4.25). Catalysed by GTP cyclohydrolase II: ribA (DBX24_02215); 3,4-dihydroxy 2-butanone 4-phosphate synthase / GTP cyclohydrolase II: ribB (DBX24_02910).
2. 2,5-Diamino-6-(5-phospho-D-ribosylamino)pyrimidin-4(3H)-one <=> 5-Amino-6-(5'-phosphoribosylamino)uracil. 2,5-Diamino-6-(5-phospho-D-ribosylamino)pyrimidin-4(3H)-one + H2O <=> 5-Amino-6-(5'-phosphoribosylamino)uracil + Ammonia (R03459, EC 3.5.4.26). Catalysed by diaminohydroxyphosphoribosylaminopyrimidine deaminase / 5-amino-6-(5-phosphoribosylamino)uracil reductase: ribD (DBX24_00125).
3. 5-Amino-6-(5'-phosphoribosylamino)uracil <=> 5-Amino-6-(5'-phospho-D-ribitylamino)uracil. 5-Amino-6-(5'-phospho-D-ribitylamino)uracil + NADP+ <=> 5-Amino-6-(5'-phosphoribosylamino)uracil + NADPH + H+ (R03458, EC 1.1.1.193). Catalysed by diaminohydroxyphosphoribosylaminopyrimidine deaminase / 5-amino-6-(5-phosphoribosylamino)uracil reductase: ribD.
4. 5-Amino-6-(5'-phospho-D-ribitylamino)uracil <=> 5-Amino-6-(1-D-ribitylamino)uracil. Reaction R07280. No gene is listed for this step.
5. New starting compound: D-Ribulose 5-phosphate <=> L-3,4-Dihydroxybutan-2-one 4-phosphate. D-Ribulose 5-phosphate <=> L-3,4-Dihydroxybutan-2-one 4-phosphate + Formate (R07281, EC 4.1.99.12). Catalysed by 3,4-dihydroxy 2-butanone 4-phosphate synthase / GTP cyclohydrolase II: ribB.
6. 5-Amino-6-(1-D-ribitylamino)uracil + L-3,4-Dihydroxybutan-2-one 4-phosphate <=> 6,7-Dimethyl-8-(D-ribityl)lumazine. 5-Amino-6-(1-D-ribitylamino)uracil + L-3,4-Dihydroxybutan-2-one 4-phosphate <=> 6,7-Dimethyl-8-(D-ribityl)lumazine + 2 H2O + Orthophosphate (R04457, EC 2.5.1.78). Catalysed by 6,7-dimethyl-8-ribityllumazine synthase: DBX24_02840.
7. 6,7-Dimethyl-8-(D-ribityl)lumazine <=> Riboflavin. 2 6,7-Dimethyl-8-(D-ribityl)lumazine <=> Riboflavin + 5-Amino-6-(1-D-ribitylamino)uracil (R00066, EC 2.5.1.9). Catalysed by riboflavin synthase: DBX24_07825.
8. Riboflavin <=> FMN. ATP + Riboflavin <=> ADP + FMN (R00549, EC 2.7.1.26). Catalysed by riboflavin kinase / FMN adenylyltransferase: DBX24_01425.
9. FMN <=> FAD. ATP + FMN <=> Diphosphate + FAD (R00161, EC 2.7.7.2). Catalysed by riboflavin kinase / FMN adenylyltransferase: DBX24_01425.

## Reaction sequence 5 (genes listed for only part of it)
1. Chorismate <=> Isochorismate (R01717, EC 5.4.4.2). Catalysed by isochorismate synthase: DBX24_08665.
2. Isochorismate <=> 2-Succinyl-5-enolpyruvyl-6-hydroxy-3-cyclohexene-1-carboxylate. Isochorismate + 2-Oxoglutarate <=> 2-Succinyl-5-enolpyruvyl-6-hydroxy-3-cyclohexene-1-carboxylate + CO2 (R08165, EC 2.2.1.9). Catalysed by 2-succinyl-5-enolpyruvyl-6-hydroxy-3-cyclohexene-1-carboxylate synthase: menD (DBX24_06345).
3. 2-Succinyl-5-enolpyruvyl-6-hydroxy-3-cyclohexene-1-carboxylate <=> (1R,6R)-6-Hydroxy-2-succinylcyclohexa-2,4-diene-1-carboxylate. Reaction R08166. No gene is listed for this step.
4. (1R,6R)-6-Hydroxy-2-succinylcyclohexa-2,4-diene-1-carboxylate <=> 2-Succinylbenzoate. 2-Succinylbenzoate + H2O <=> (1R,6R)-6-Hydroxy-2-succinylcyclohexa-2,4-diene-1-carboxylate (R04031, EC 4.2.1.113). Catalysed by o-succinylbenzoate synthase: DBX24_06065.
5. 2-Succinylbenzoate <=> 2-Succinylbenzoyl-CoA. ATP + 2-Succinylbenzoate + CoA <=> AMP + Diphosphate + 2-Succinylbenzoyl-CoA (R04030, EC 6.2.1.26). Catalysed by o-succinylbenzoate---CoA ligase: DBX24_05925.
6. 2-Succinylbenzoyl-CoA <=> 1,4-Dihydroxy-2-naphthoyl-CoA. 2-Succinylbenzoyl-CoA <=> 1,4-Dihydroxy-2-naphthoyl-CoA + H2O (R07263, EC 4.1.3.36). Catalysed by naphthoate synthase: DBX24_07485.
7. 1,4-Dihydroxy-2-naphthoyl-CoA <=> 1,4-Dihydroxy-2-naphthoate. 1,4-Dihydroxy-2-naphthoyl-CoA + H2O <=> 1,4-Dihydroxy-2-naphthoate + CoA (R07262, EC 3.1.2.28). Catalysed by 1,4-dihydroxy-2-naphthoyl-CoA hydrolase: DBX24_08660.
8. 1,4-Dihydroxy-2-naphthoate + all-trans-Polyprenyl diphosphate <=> Demethylmenaquinol. all-trans-Polyprenyl diphosphate + 1,4-Dihydroxy-2-naphthoate <=> Demethylmenaquinol + Diphosphate + CO2 (R10757, EC 2.5.1.74). Catalysed by 1,4-dihydroxy-2-naphthoate polyprenyltransferase: menA (DBX24_07035).
9. Demethylmenaquinol <=> Menaquinol. Demethylmenaquinol + S-Adenosyl-L-methionine <=> Menaquinol + S-Adenosyl-L-homocysteine (R09736, EC 2.1.1.163). Catalysed by demethylmenaquinone methyltransferase / 2-methoxy-6-polyprenyl-1,4-benzoquinol methylase: ubiE (DBX24_08610).

## Reaction sequence 6 (genes listed for only part of it)
1. L-Glutamate <=> L-Glutamyl-tRNA(Glu). Reaction R05578. No gene is listed for this step.
2. L-Glutamyl-tRNA(Glu) <=> (S)-4-Amino-5-oxopentanoate. L-Glutamyl-tRNA(Glu) + NADPH + H+ <=> (S)-4-Amino-5-oxopentanoate + tRNA(Glu) + NADP+ (R04109, EC 1.2.1.70). Catalysed by glutamyl-tRNA reductase: hemA (DBX24_05020).
3. (S)-4-Amino-5-oxopentanoate <=> 5-Aminolevulinate. 5-Aminolevulinate <=> (S)-4-Amino-5-oxopentanoate (R02272, EC 5.4.3.8). Catalysed by glutamate-1-semialdehyde 2,1-aminomutase: hemL (DBX24_03890).
4. 5-Aminolevulinate <=> Porphobilinogen. 2 5-Aminolevulinate <=> Porphobilinogen + 2 H2O (R00036, EC 4.2.1.24). Catalysed by porphobilinogen synthase: hemB (DBX24_01800).
5. Porphobilinogen <=> Hydroxymethylbilane. 4 Porphobilinogen + H2O <=> Hydroxymethylbilane + 4 Ammonia (R00084, EC 2.5.1.61). Catalysed by hydroxymethylbilane synthase: hemC (DBX24_05025).
6. Hydroxymethylbilane <=> Uroporphyrinogen III. Hydroxymethylbilane <=> Uroporphyrinogen III + H2O (R03165, EC 4.2.1.75). Catalysed by uroporphyrinogen-III synthase: DBX24_05030, DBX24_05115.
7. Uroporphyrinogen III <=> Coproporphyrinogen III. Uroporphyrinogen III <=> Coproporphyrinogen III + 4 CO2 (R03197, EC 4.1.1.37). Catalysed by uroporphyrinogen decarboxylase: hemE (DBX24_05035).
8. Coproporphyrinogen III <=> Protoporphyrinogen IX. Coproporphyrinogen III + 2 S-Adenosyl-L-methionine <=> Protoporphyrinogen IX + 2 CO2 + 2 L-Methionine + 2 5'-Deoxyadenosine (R06895, EC 1.3.98.3). Catalysed by oxygen-independent coproporphyrinogen III oxidase: hemN (DBX24_00675).
9. Protoporphyrinogen IX => Protoporphyrin. Protoporphyrinogen IX + 3 Acceptor <=> Protoporphyrin + 3 Reduced acceptor (R12605, EC 1.3.99.-). Catalysed by protoporphyrinogen IX oxidase: DBX24_00040.
10. Protoporphyrin <=> Heme. Protoporphyrin + Fe2+ <=> Heme + 2 H+ (R00310, EC 4.98.1.1). Catalysed by protoporphyrin/coproporphyrin ferrochelatase: DBX24_04970.

## Reaction sequence 7 (genes listed for only part of it)
1. L-Aspartate <=> 4-Phospho-L-aspartate. ATP + L-Aspartate <=> ADP + 4-Phospho-L-aspartate (R00480, EC 2.7.2.4). Catalysed by aspartate kinase: DBX24_06090.
2. 4-Phospho-L-aspartate <=> L-Aspartate 4-semialdehyde. L-Aspartate 4-semialdehyde + Orthophosphate + NADP+ <=> 4-Phospho-L-aspartate + NADPH + H+ (R02291, EC 1.2.1.11). Catalysed by aspartate-semialdehyde dehydrogenase: DBX24_04510.
3. L-Aspartate 4-semialdehyde <=> (2S,4S)-4-Hydroxy-2,3,4,5-tetrahydrodipicolinate. L-Aspartate 4-semialdehyde + Pyruvate <=> (2S,4S)-4-Hydroxy-2,3,4,5-tetrahydrodipicolinate + H2O (R10147, EC 4.3.3.7). Catalysed by 4-hydroxy-tetrahydrodipicolinate synthase: DBX24_08670.
4. (2S,4S)-4-Hydroxy-2,3,4,5-tetrahydrodipicolinate <=> 2,3,4,5-Tetrahydrodipicolinate. 2,3,4,5-Tetrahydrodipicolinate + NAD+ + H2O <=> (2S,4S)-4-Hydroxy-2,3,4,5-tetrahydrodipicolinate + NADH + H+ (R04198, EC 1.17.1.8). Catalysed by 4-hydroxy-tetrahydrodipicolinate reductase: dapB (DBX24_09005). Alternatively: 2,3,4,5-Tetrahydrodipicolinate + NADP+ + H2O <=> (2S,4S)-4-Hydroxy-2,3,4,5-tetrahydrodipicolinate + NADPH + H+ (R04199, EC 1.17.1.8). Catalysed by 4-hydroxy-tetrahydrodipicolinate reductase: dapB.
5. 2,3,4,5-Tetrahydrodipicolinate <=> LL-2,6-Diaminoheptanedioate. Reaction R07613. No gene is listed for this step.
6. LL-2,6-Diaminoheptanedioate <=> meso-2,6-Diaminoheptanedioate (R02735, EC 5.1.1.7). Catalysed by diaminopimelate epimerase: DBX24_06895.
7. meso-2,6-Diaminoheptanedioate <=> L-Lysine. Reaction R00451. No gene is listed for this step.

## Reaction sequence 8 (genes listed for only part of it)
1. Phosphoenolpyruvate + D-Erythrose 4-phosphate <=> 2-Dehydro-3-deoxy-D-arabino-heptonate 7-phosphate. Reaction R01826. No gene is listed for this step.
2. 2-Dehydro-3-deoxy-D-arabino-heptonate 7-phosphate <=> 3-Dehydroquinate. 2-Dehydro-3-deoxy-D-arabino-heptonate 7-phosphate <=> 3-Dehydroquinate + Orthophosphate (R03083, EC 4.2.3.4). Catalysed by 3-dehydroquinate synthase: aroB (DBX24_09040).
3. 3-Dehydroquinate <=> 3-Dehydroshikimate. 3-Dehydroquinate <=> 3-Dehydroshikimate + H2O (R03084, EC 4.2.1.10). Catalysed by 3-dehydroquinate dehydratase II: DBX24_03400.
4. 3-Dehydroshikimate <=> Shikimate. Reaction R02413. No gene is listed for this step.
5. Shikimate <=> Shikimate 3-phosphate. ATP + Shikimate <=> ADP + Shikimate 3-phosphate (R02412, EC 2.7.1.71). Catalysed by shikimate kinase: DBX24_06810.
6. Shikimate 3-phosphate <=> 5-O-(1-Carboxyvinyl)-3-phosphoshikimate. Phosphoenolpyruvate + Shikimate 3-phosphate <=> Orthophosphate + 5-O-(1-Carboxyvinyl)-3-phosphoshikimate (R03460, EC 2.5.1.19). Catalysed by 3-phosphoshikimate 1-carboxyvinyltransferase: DBX24_05250.
7. 5-O-(1-Carboxyvinyl)-3-phosphoshikimate <=> Chorismate. 5-O-(1-Carboxyvinyl)-3-phosphoshikimate <=> Chorismate + Orthophosphate (R01714, EC 4.2.3.5). Catalysed by chorismate synthase: aroC (DBX24_05490).

## Reaction sequence 9 (genes listed for only part of it)
1. Acetyl-CoA <=> Acetoacetyl-CoA. 2 Acetyl-CoA <=> CoA + Acetoacetyl-CoA (R00238, EC 2.3.1.9). Catalysed by acetyl-CoA C-acetyltransferase: DBX24_07145.
2. Acetoacetyl-CoA + Acetyl-CoA <=> (S)-3-Hydroxy-3-methylglutaryl-CoA. (S)-3-Hydroxy-3-methylglutaryl-CoA + CoA <=> Acetyl-CoA + H2O + Acetoacetyl-CoA (R01978, EC 2.3.3.10). Catalysed by hydroxymethylglutaryl-CoA synthase: DBX24_06875.
3. (S)-3-Hydroxy-3-methylglutaryl-CoA <=> (R)-Mevalonate. Reaction R02082. No gene is listed for this step.
4. (R)-Mevalonate <=> (R)-5-Phosphomevalonate. ATP + (R)-Mevalonate <=> ADP + (R)-5-Phosphomevalonate (R02245, EC 2.7.1.36). Catalysed by mevalonate kinase: DBX24_07190.
5. (R)-5-Phosphomevalonate <=> (R)-5-Diphosphomevalonate. Reaction R03245. No gene is listed for this step.
6. (R)-5-Diphosphomevalonate <=> Isopentenyl diphosphate. ATP + (R)-5-Diphosphomevalonate <=> ADP + Orthophosphate + Isopentenyl diphosphate + CO2 (R01121, EC 4.1.1.33). Catalysed by diphosphomevalonate decarboxylase: DBX24_01535.
7. Isopentenyl diphosphate <=> Dimethylallyl diphosphate (R01123, EC 5.3.3.2). Catalysed by isopentenyl-diphosphate Delta-isomerase: DBX24_02080.

## Reaction sequence 10 (genes listed for only part of it)
1. Acetyl-CoA + Oxaloacetate <=> Citrate. Citrate + CoA <=> Acetyl-CoA + H2O + Oxaloacetate (R00351, EC 2.3.3.1). Catalysed by citrate synthase: DBX24_06410.
2. Citrate <=> cis-Aconitate. Citrate <=> cis-Aconitate + H2O (R01325, EC 4.2.1.3). Catalysed by aconitate hydratase: DBX24_02905.
3. cis-Aconitate <=> Isocitrate. Isocitrate <=> cis-Aconitate + H2O (R01900, EC 4.2.1.3). Catalysed by aconitate hydratase: DBX24_02905.
4. Isocitrate <=> Glyoxylate. Reaction R00479. No gene is listed for this step.
5. Acetyl-CoA + Glyoxylate => (S)-Malate. Reaction R00472 or R00473 then R10612. No gene is listed for this step.
6. (S)-Malate <=> Oxaloacetate. (S)-Malate + NAD+ <=> Oxaloacetate + NADH + H+ (R00342, EC 1.1.1.37). Catalysed by malate dehydrogenase: DBX24_01840.

## Reaction sequence 11 (genes listed for only part of it)
1. L-Valine <=> 3-Methyl-2-oxobutanoic acid. L-Valine + 2-Oxoglutarate <=> 3-Methyl-2-oxobutanoic acid + L-Glutamate (R01214, EC 2.6.1.42). Catalysed by branched-chain amino acid aminotransferase: DBX24_07945.
2. 3-Methyl-2-oxobutanoic acid <=> 2-Dehydropantoate. 5,10-Methylenetetrahydrofolate + 3-Methyl-2-oxobutanoic acid + H2O <=> Tetrahydrofolate + 2-Dehydropantoate (R01226, EC 2.1.2.11). Catalysed by 3-methyl-2-oxobutanoate hydroxymethyltransferase: panB (DBX24_03950).
3. 2-Dehydropantoate <=> (R)-Pantoate. Reaction R02472. No gene is listed for this step.
4. New starting compound: L-Aspartate <=> beta-Alanine. L-Aspartate <=> beta-Alanine + CO2 (R00489, EC 4.1.1.11). Catalysed by aspartate 1-decarboxylase: DBX24_00215.
5. (R)-Pantoate + beta-Alanine <=> Pantothenate. ATP + (R)-Pantoate + beta-Alanine <=> AMP + Diphosphate + Pantothenate (R02473, EC 6.3.2.1). Catalysed by pantoate--beta-alanine ligase: DBX24_01045.

## Further reactions
* (S)-3-Hydroxy-3-methylglutaryl-CoA <=> (R)-Mevalonate. (R)-Mevalonate + CoA + 2 NAD+ <=> (S)-3-Hydroxy-3-methylglutaryl-CoA + 2 NADH + 2 H+ (R02081, EC 1.1.1.88). Catalysed by hydroxymethylglutaryl-CoA reductase: DBX24_00625.
* (S)-3-Methyl-2-oxopentanoic acid <=> L-Isoleucine. L-Isoleucine + 2-Oxoglutarate <=> (S)-3-Methyl-2-oxopentanoic acid + L-Glutamate (R02199, EC 2.6.1.42). Catalysed by branched-chain amino acid aminotransferase: DBX24_07945.
* Hydrogen peroxide <=> Oxygen. 2 Hydrogen peroxide <=> Oxygen + 2 H2O (R00009, EC 1.11.1.6). Catalysed by catalase: DBX24_05565.
* Glycine <=> L-Serine. 5,10-Methylenetetrahydrofolate + Glycine + H2O <=> Tetrahydrofolate + L-Serine (R00945, EC 2.1.2.1). Catalysed by glycine hydroxymethyltransferase: DBX24_07325.
* Glycine <=> Ammonia. Glycine + Tetrahydrofolate + NAD+ <=> 5,10-Methylenetetrahydrofolate + Ammonia + CO2 + NADH + H+ (R01221, EC 1.4.1.27). Catalysed by glycine cleavage system P protein (glycine dehydrogenase): gcvP (DBX24_05705); dihydrolipoyl dehydrogenase: lpdA (DBX24_02130), lpdA (DBX24_07740); glycine cleavage system T protein (aminomethyltransferase): gcvT (DBX24_02075); glycine cleavage system H protein: gcvH (DBX24_06830).
* 2-Methoxy-6-all-trans-polyprenyl-1,4-benzoquinol <=> 5-Methoxy-2-methyl-3-(all-trans-polyprenyl)benzene-1,4-diol. S-Adenosyl-L-methionine + 2-Methoxy-6-all-trans-polyprenyl-1,4-benzoquinol <=> S-Adenosyl-L-homocysteine + 5-Methoxy-2-methyl-3-(all-trans-polyprenyl)benzene-1,4-diol (R09737, EC 2.1.1.201). Catalysed by demethylmenaquinone methyltransferase / 2-methoxy-6-polyprenyl-1,4-benzoquinol methylase: ubiE.
* D-Fructose 6-phosphate <=> D-Mannose 6-phosphate. D-Mannose 6-phosphate <=> D-Fructose 6-phosphate (R00772, EC 5.3.1.8). Catalysed by mannose-6-phosphate isomerase: DBX24_07265.
* D-Mannose 6-phosphate <=> D-Mannose 1-phosphate (R01818, EC 5.4.2.8). Catalysed by phosphomannomutase: glmM (DBX24_03725).
* D-Mannose 1-phosphate <=> GDP-mannose. GTP + D-Mannose 1-phosphate <=> Diphosphate + GDP-mannose (R00885, EC 2.7.7.13). Catalysed by mannose-1-phosphate guanylyltransferase: DBX24_01975.
* Anthraniloyl-CoA <=> 2-Methylquinolin-4-ol. Anthraniloyl-CoA + 2 Malonyl-CoA <=> 2-Methylquinolin-4-ol + 3 CO2 + 3 CoA (R12049, EC 2.3.1.-). Catalysed by acyl carrier protein: DBX24_03105, DBX24_08165.
* Indoleglycerol phosphate <=> Indole. Indoleglycerol phosphate <=> Indole + D-Glyceraldehyde 3-phosphate (R02340, EC 4.2.1.20). Catalysed by tryptophan synthase beta chain: trpB (DBX24_00275).
* L-Methionine <=> S-Adenosyl-L-methionine. Orthophosphate + Diphosphate + S-Adenosyl-L-methionine <=> ATP + L-Methionine + H2O (R00177, EC 2.5.1.6). Catalysed by S-adenosylmethionine synthetase: DBX24_05575.
* ADP-glucose <=> Amylose. ADP-glucose + Amylose <=> ADP + Amylose (R02421, EC 2.4.1.21). Catalysed by starch synthase: DBX24_01040.
* Ammonia <=> L-Glutamine. ATP + L-Glutamate + Ammonia <=> ADP + Orthophosphate + L-Glutamine (R00253, EC 6.3.1.2). Catalysed by glutamine synthetase: DBX24_04820.
* L-Glutamine <=> Carbamoyl phosphate. 2 ATP + L-Glutamine + HCO3- + H2O <=> 2 ADP + Orthophosphate + L-Glutamate + Carbamoyl phosphate (R00575, EC 6.3.5.5). Catalysed by carbamoyl-phosphate synthase large subunit: carB (DBX24_08305); carbamoyl-phosphate synthase small subunit: carA (DBX24_08280).
* Chorismate <=> Anthranilate. Chorismate + Ammonia <=> Anthranilate + Pyruvate + H2O (R00985, EC 4.1.3.27). Catalysed by anthranilate synthase component II: DBX24_05695.
* Chorismate <=> Anthranilate. Chorismate + L-Glutamine <=> Anthranilate + Pyruvate + L-Glutamate (R00986, EC 4.1.3.27). Catalysed by anthranilate synthase component II: DBX24_05695.
* Indoleglycerol phosphate <=> L-Tryptophan. L-Serine + Indoleglycerol phosphate <=> L-Tryptophan + D-Glyceraldehyde 3-phosphate + H2O (R02722, EC 4.2.1.20). Catalysed by tryptophan synthase beta chain: trpB.
* Chorismate <=> Prephenate (R01715, EC 5.4.99.5). Catalysed by chorismate mutase: DBX24_06730.
* Phenylpyruvate <=> L-Phenylalanine. L-Phenylalanine + 2-Oxoglutarate <=> Phenylpyruvate + L-Glutamate (R00694, EC 2.6.1.1). Catalysed by aspartate aminotransferase: DBX24_01475, DBX24_02120.
* trans,trans-Farnesyl diphosphate <=> di-trans,poly-cis-Undecaprenyl diphosphate. trans,trans-Farnesyl diphosphate + 8 Isopentenyl diphosphate <=> di-trans,poly-cis-Undecaprenyl diphosphate + 8 Diphosphate (R06447, EC 2.5.1.31). Catalysed by undecaprenyl diphosphate synthase: DBX24_04625.
* trans,trans-Farnesyl diphosphate <=> all-trans-Octaprenyl diphosphate. trans,trans-Farnesyl diphosphate + 5 Isopentenyl diphosphate <=> all-trans-Octaprenyl diphosphate + 5 Diphosphate (R09248, EC 2.5.1.90). Catalysed by octaprenyl-diphosphate synthase: DBX24_00670.
* Acyl-carrier protein + Malonyl-CoA <=> Malonyl-[acyl-carrier protein]. Malonyl-CoA + Acyl-carrier protein <=> CoA + Malonyl-[acyl-carrier protein] (R01626, EC 2.3.1.39). Catalysed by [acyl-carrier-protein] S-malonyltransferase: fabD (DBX24_04755).

Name of this pathway: Biosynthesis of secondary metabolites - Bergeyella cardium
KEGG pathway bcad01110
Class: Pathway map
